Path2Models BMID000000142393: Aminobenzoate degradation
Organism: Actinoplanes sp. (strain ATCC 31044 / CBS 674.73 / SE50/110)
5 reactions and 7 genes.
The model assigns no subsystems; reactions are grouped by the KEGG pathway of their KEGG reaction, so a group may be only a fragment of its pathway. Arrows are two-way because the pipeline did not curate directions.

1. (S)-3-Hydroxybutanoyl-CoA hydro-lyase (MNXR1863_i), EC 4.2.1.-, 4.2.1.116, 4.2.1.17, 4.2.1.55
   H2O + crotonoyl-CoA(4-) <=> (S)-3-hydroxybutanoyl-CoA(4-)  (intracellular)
   Genes: ACPL_2500 or ACPL_4503

2. 4-Nitrophenyl phosphate phosphohydrolase (MNXR6332_i), EC 3.1.3.1, 3.1.3.2, 3.1.3.41
   H2O + 4-nitrophenyl phosphate <=> H(+) + 4-nitrophenolate + phosphate  (intracellular)
   Genes: ACPL_2830 or ACPL_6392 or ACPL_6867

3. Anthranilate,NADH:oxygen oxidoreductase (1,2-hydroxylating, deaminating, decarboxylating) (MNXR6101_i), EC 1.14.12.1
   3 H(+) + NADH(2-) + anthranilate + dioxygen <=> CO(2) + NH4(+) + catechol + NAD(+)  (intracellular)
   Genes: ACPL_1873

4. Anthranilate,NADPH:oxygen oxidoreductase (1,2-hydroxylating, deaminating, decarboxylating) (MNXR5836_i), EC 1.14.12.1
   3 H(+) + anthranilate + dioxygen + NADPH <=> CO(2) + NH4(+) + catechol + NADP(+)  (intracellular)
   Genes: ACPL_1873

5. Acylamide aminohydrolase (MNXR9831_i), EC 3.5.1.13, 3.5.1.4, 3.5.5.1
   H2O + benzamide <=> NH4(+) + benzoate  (intracellular)
   Genes: ACPL_965

Genes: ACPL_2500, ACPL_4503, ACPL_2830, ACPL_6392, ACPL_6867, ACPL_1873, ACPL_965